Cardiolipin Biosynthesis CL(i-14:0/a-15:0/i-21:0/i-17:0) (SMP0061436, PW062388)

Organism: Homo sapiens
Category: Disease

Description:
Cardiolipin (CL) is an important component of the inner mitochondrial membrane where it constitutes about 20% of the total lipid composition. It is essential for the optimal function of numerous enzymes that are involved in mitochondrial energy metabolism. (Wikipedia) Cardiolipin biosynthesis occurs mainly in the mitochondria, but there also exists an alternative synthesis route for CDP-diacylglycerol that takes place in the endoplasmic reticulum. This second route may supplement this pathway. All membrane-localized enzymes are coloured dark green in the image. First, dihydroxyacetone phosphate (or glycerone phosphate) from glycolysis is used by the cytosolic enzyme glycerol-3-phosphate dehydrogenase [NAD(+)] to synthesize sn-glycerol 3-phosphate. Second, the mitochondrial outer membrane enzyme glycerol-3-phosphate acyltransferase esterifies an acyl-group to the sn-1 position of sn-glycerol 3-phosphate to form 1-acyl-sn-glycerol 3-phosphate (lysophosphatidic acid or LPA). Third, the enzyme 1-acyl-sn-glycerol-3-phosphate acyltransferase converts LPA into phosphatidic acid (PA or 1,2-diacyl-sn-glycerol 3-phosphate) by esterifying an acyl-group to the sn-2 position of the glycerol backbone. PA is then transferred to the inner mitochondrial membrane to continue cardiolipin synthesis. Fourth, magnesium-dependent phosphatidate cytidylyltransferase catalyzes the conversion of PA into CDP-diacylglycerol. Fifth, CDP-diacylglycerol--glycerol-3-phosphate 3-phosphatidyltransferase synthesizes phosphatidylglycerophosphate (PGP). Sixth, phosphatidylglycerophosphatase and protein-tyrosine phosphatase dephosphorylates PGP to form phosphatidylglycerol (PG). Last, cardiolipin synthase catalyzes the synthesis of cardiolipin by transferring a phosphatidyl group from a second CDP-diacylglycerol to PG. It requires a divalent metal cation cofactor. Newly synthesized cardiolipins undergo remodeling, a process carried out by the enzyme tafazzin. A mutated tafazzin gene disrupts this post-synthetic remodeling and causes Barth syndrome (BTHS), an X-linked human disease (PMID: 16973164). BTHS patients seem to lack acyl specificity and consequently, many potential cardiolipin species can exist (PMID: 16226238).

Reactions:
1. NADH + Dihydroxyacetone phosphate + Hydrogen Ion => NAD + Glycerol 3-phosphate; catalyst: Glycerol-3-phosphate dehydrogenase [NAD(+)], cytoplasmic (GPD1)
2. Isotetradecanoyl-CoA + Glycerol 3-phosphate => Coenzyme A + LPA(i-14:0/0:0); catalyst: Glycerol-3-phosphate acyltransferase 1, mitochondrial (GPAM)
3. LPA(i-14:0/0:0) + Anteisopentadecanoyl-CoA => Coenzyme A + PA(i-14:0/a-15:0); catalyst: 1-acyl-sn-glycerol-3-phosphate acyltransferase epsilon (AGPAT5)
4. Cytidine triphosphate + PA(i-14:0/a-15:0) => CDP-DG(i-14:0/a-15:0) + Pyrophosphate; catalyst: Phosphatidate cytidylyltransferase 2 (CDS2); EC 2.7.7.41
5. CDP-DG(i-14:0/a-15:0) + Glycerol 3-phosphate => Cytidine monophosphate + PGP(i-14:0/a-15:0); catalyst: CDP-diacylglycerol--glycerol-3-phosphate 3-phosphatidyltransferase, mitochondrial (PGS1); EC 2.7.8.5
6. Water + PGP(i-14:0/a-15:0) => PG(i-14:0/a-15:0) + Phosphate; catalyst: Phosphatidylglycerophosphatase and protein-tyrosine phosphatase 1 (PTPMT1)
7. CDP-DG(i-21:0/i-17:0) + PG(i-14:0/a-15:0) => Cytidine monophosphate + CL(i-14:0/a-15:0/i-21:0/i-17:0); catalyst: Cardiolipin synthase (CRLS1)

Linked pathways:
Glycolysis via Dihydroxyacetone phosphate

Proteins:
Phosphatidate cytidylyltransferase 2 (CDS2, O95674); Cardiolipin synthase (CRLS1, Q9UJA2); CDP-diacylglycerol--glycerol-3-phosphate 3-phosphatidyltransferase, mitochondrial (PGS1, Q32NB8); Glycerol-3-phosphate acyltransferase 1, mitochondrial (GPAM, Q9HCL2); Glycerol-3-phosphate dehydrogenase [NAD(+)], cytoplasmic (GPD1, P21695); Phosphatidylglycerophosphatase and protein-tyrosine phosphatase 1 (PTPMT1, Q8WUK0); 1-acyl-sn-glycerol-3-phosphate acyltransferase epsilon (AGPAT5, Q9NUQ2)

Metabolites:
Anteisopentadecanoyl-CoA; CDP-DG(i-14:0/a-15:0); CDP-DG(i-21:0/i-17:0); CL(i-14:0/a-15:0/i-21:0/i-17:0); Coenzyme A; Cytidine monophosphate; Cytidine triphosphate; Dihydroxyacetone phosphate; Glycerol 3-phosphate; Hydrogen Ion; Isotetradecanoyl-CoA; LPA(i-14:0/0:0); NAD; NADH; PA(i-14:0/a-15:0); PG(i-14:0/a-15:0); PGP(i-14:0/a-15:0); Phosphate; Pyrophosphate; Water

References:
PMID 16678169, PMID 21173190, PMID 22409430, PMID 18238778, PMID 16460752, PMID 24549054, PMID 7772607, PMID 14702039, PMID 17974005